filtered-Reactions.tbl (DriesClose/Validation-PaRMMoSaHN): ubiquinol-6 biosynthesis from 4-hydroxybenzoate (eukaryotic)
Organism: an organism or community that the file does not name
4 reactions and 1 gene.

1. rxn03391 (rxn03391_c0), EC 2.1.1.201
   S-Adenosyl-L-methionine + 2-Hexaprenyl-6-methoxy-1,4-benzoquinone => H+ + S-Adenosyl-homocysteine + 2-Hexaprenyl-3-methyl-6-methoxy-1,4-benzoquinone  (cytosol)
   Genes: MAHDIM_09405

2. rxn03397_c0, EC 2.1.1.201
   S-Adenosyl-L-methionine + 2-Octaprenyl-6-methoxy-1,4-benzoquinone => H+ + S-Adenosyl-homocysteine + 2-Octaprenyl-3-methyl-6-methoxy-1,4-benzoquinone  (cytosol)
   Genes: MAHDIM_09405

3. 2-Octaprenyl-6-methoxy-benzoquinol methylase (rxn09039_c0), EC 2.1.1.201
   S-Adenosyl-L-methionine + 2-Octaprenyl-6-methoxy-1,4-benzoquinol => H+ + S-Adenosyl-homocysteine + 2-Octaprenyl3-methyl-6-methoxy- 1,4-benzoquinol  (cytosol)
   Genes: MAHDIM_09405

4. R08774 (rxn15783_c0), EC 2.1.1.201
   S-Adenosyl-L-methionine + 2-Polyprenyl-6-methoxy-1,4-benzoquinone => H+ + S-Adenosyl-homocysteine + 2-Polyprenyl-3-methyl-6-methoxy-1,4-benzoquinone  (cytosol)
   Genes: MAHDIM_09405